A KEGG organism pathway
Organism: Escherichia coli O157:H7 EC4115 (EHEC) (Prokaryotes > Bacteria > Enterobacteria > Escherichia)
Projected from a reference pathway through KEGG orthologs, so not all of it need apply to this organism.

## Reactions
* L-Aspartate => 4-Phospho-L-aspartate. ATP + L-Aspartate <=> ADP + 4-Phospho-L-aspartate (R00480, EC 2.7.2.4). Catalysed by aspartate kinase: lysC (ECH74115_5502); bifunctional aspartokinase / homoserine dehydrogenase 1: thrA (ECH74115_0003); bifunctional aspartokinase / homoserine dehydrogenase 2: metL (ECH74115_5400).
* Sulfate => Adenylyl sulfate. ATP + Sulfate <=> Diphosphate + Adenylyl sulfate (R00529, EC 2.7.7.4). Catalysed by sulfate adenylyltransferase subunit 1: cysN (ECH74115_4003); sulfate adenylyltransferase subunit 2: cysD (ECH74115_4004).
* Pyruvate + L-Aspartate 4-semialdehyde => (2S,4S)-4-Hydroxy-2,3,4,5-tetrahydrodipicolinate. L-Aspartate 4-semialdehyde + Pyruvate <=> (2S,4S)-4-Hydroxy-2,3,4,5-tetrahydrodipicolinate + H2O (R10147, EC 4.3.3.7). Catalysed by 4-hydroxy-tetrahydrodipicolinate synthase: dapA (ECH74115_3700).
* (2S,4S)-4-Hydroxy-2,3,4,5-tetrahydrodipicolinate => 2,3,4,5-Tetrahydrodipicolinate. 2,3,4,5-Tetrahydrodipicolinate + NAD+ + H2O <=> (2S,4S)-4-Hydroxy-2,3,4,5-tetrahydrodipicolinate + NADH + H+ (R04198, EC 1.17.1.8). Catalysed by 4-hydroxy-tetrahydrodipicolinate reductase: dapB (ECH74115_0033).
* (2S,4S)-4-Hydroxy-2,3,4,5-tetrahydrodipicolinate => 2,3,4,5-Tetrahydrodipicolinate. 2,3,4,5-Tetrahydrodipicolinate + NADP+ + H2O <=> (2S,4S)-4-Hydroxy-2,3,4,5-tetrahydrodipicolinate + NADPH + H+ (R04199, EC 1.17.1.8). Catalysed by 4-hydroxy-tetrahydrodipicolinate reductase: dapB.

## Other genes on the map
* asd (ECH74115_4745): aspartate-semialdehyde dehydrogenase [K00133; EC 1.2.1.11]

This pathway is Monobactam biosynthesis - Escherichia coli O157:H7 EC4115 (EHEC).
KEGG pathway ecf00261
Class: Metabolism > Biosynthesis of other secondary metabolites
